MetaCyc:L-tyrosine degradation I in an organism or community that the file does not name
Subsystem of Model Exported from COBRA Toolbox (emilpaulitz/PCM), a genome-scale metabolic model of an organism or community that the file does not name. It holds 8 reactions and 4 genes.

1. L-tyrosine:2-oxoglutarate aminotransferase (R00734_EXP_1)
   alpha-Ketoglutarate, 2-Oxoglutarate + H+, proton + L-Tyrosine → Glutamate + 3-(4-Hydroxyphenyl)pyruvate  (chloroplast)
   Genes: ATZin9_1G63880

2. L-tyrosine:2-oxoglutarate aminotransferase (reversible) (R00734_REV_EXP_1)
   Glutamate + 3-(4-Hydroxyphenyl)pyruvate → alpha-Ketoglutarate, 2-Oxoglutarate + H+, proton + L-Tyrosine  (chloroplast)
   Genes: ATZin9_1G63880

3. L-tyrosine:2-oxoglutarate aminotransferase (R00734_EXP_2)
   alpha-Ketoglutarate, 2-Oxoglutarate + H+, proton + L-Tyrosine → Glutamate + 3-(4-Hydroxyphenyl)pyruvate  (chloroplast)
   Genes: ATZin9_2G23190

4. L-tyrosine:2-oxoglutarate aminotransferase (reversible) (R00734_REV_EXP_2)
   Glutamate + 3-(4-Hydroxyphenyl)pyruvate → alpha-Ketoglutarate, 2-Oxoglutarate + H+, proton + L-Tyrosine  (chloroplast)
   Genes: ATZin9_2G23190

5. L-tyrosine:2-oxoglutarate aminotransferase (R00734_EXP_3)
   alpha-Ketoglutarate, 2-Oxoglutarate + H+, proton + L-Tyrosine → Glutamate + 3-(4-Hydroxyphenyl)pyruvate  (chloroplast)
   Genes: ATZin9_4G39400

6. L-tyrosine:2-oxoglutarate aminotransferase (reversible) (R00734_REV_EXP_3)
   Glutamate + 3-(4-Hydroxyphenyl)pyruvate → alpha-Ketoglutarate, 2-Oxoglutarate + H+, proton + L-Tyrosine  (chloroplast)
   Genes: ATZin9_4G39400

7. 4-fumarylacetoacetate fumarylhydrolase (R01364)
   2 H+, proton + Acetoacetate + Fumarate → H2O, water + 4-Fumarylacetoacetate  (chloroplast)
   Note: Evidence and GPR from Uniprot or BRENDA

8. 4-hydroxyphenylpyruvate:oxygen oxidoreductase (hydroxylating,decarboxylating); 1.13.11.27 (R02521)
   O2, oxygen + 3-(4-Hydroxyphenyl)pyruvate → Homogentisate + CO2, carbon dioxide  (chloroplast)
   Genes: At1g06570

Genes: ATZin9_1G63880, ATZin9_2G23190, ATZin9_4G39400, At1g06570